Ubiquinone and other terpenoid-quinone biosynthesis in an organism or community that the file does not name
Subsystem of Model Exported from COBRA Toolbox (emilpaulitz/PCM), a genome-scale metabolic model of an organism or community that the file does not name. It holds 13 reactions and 5 genes.

1. S-adenosyl-L-methionine:2-methyl-6-phytyl-1,4-benzoquinol C3-methyltransferase (R07501), EC 2.1.1.295
   S-Adenosylmethionine + 2-Methyl-6-phytylquinol <=> Adenosylhomocysteine + H+, proton + 2,3-Dimethyl-5-phytylquinol  (chloroplast)
   Genes: LOC125223361

2. S-adenosyl-L-methionine:2-phytyl-1,4-naphthoquinol C-methyltransferase (R04994), EC 2.1.1.329
   S-Adenosylmethionine + Demethylphylloquinol <=> Adenosylhomocysteine + H+, proton + Phylloquinol  (chloroplast)

3. chorismate hydroxymutase (R01717), EC 5.4.4.2
   2 H+, proton + Chorismate <=> Isochorismate  (chloroplast)

4. 2-succinyl-5-enolpyruvyl-6-hydroxy-3-cyclohexene-1-carboxylate synthase (R08165), EC 2.2.1.9
   alpha-Ketoglutarate, 2-Oxoglutarate + 2 H+, proton + Isochorismate => CO2, carbon dioxide + 2-Succinyl-5-enolpyruvyl-6-hydroxy-3-cyclohexene-1-carboxylate  (chloroplast)
   Note: Imported from aragem model, gpr from Uniprot

5. 2-succinyl-6-hydroxy-2,4-cyclohexadiene-1-carboxylate synthase (R08166), EC 4.2.99.20
   2-Succinyl-5-enolpyruvyl-6-hydroxy-3-cyclohexene-1-carboxylate => Pyruvate + H+, proton + (1R,6R)-6-Hydroxy-2-succinylcyclohexa-2,4-diene-1-carboxylate  (chloroplast)
   Note: Imported from aragem model, gpr from Uniprot

6. O-succinylbenzoate:CoA ligase (AMP-forming) (R04030), EC 6.2.1.26
   Adenosine 5-triphosphate + CoA + 3 H+, proton + 2-Succinylbenzoate => Diphosphate, Pyrophosphate + Adenosine 5-monophosphate + 2-Succinylbenzoyl-CoA  (chloroplast)
   Genes: LOC125217126
   Note: Imported from aragem model, gpr from Uniprot

7. 4-(2-carboxyphenyl)-4-oxobutanoyl-CoA dehydratase (cyclizing) (R07263), EC 4.1.3.36
   2-Succinylbenzoyl-CoA => H2O, water + 1,4-Dihydroxy-2-naphthoyl-CoA  (chloroplast)
   Genes: lcl_NC_062967.1_prot_XP_047973720.1_8637
   Note: Evidence and GPR from Uniprot or BRENDA

8. NADPH:demethylphylloquinone oxidoreductase (R11061), EC 1.6.5.12
   NADPH + H+, proton + 2-Phytyl-1,4-naphthoquinone <=> NADP+ + Demethylphylloquinol  (chloroplast)
   Genes: LOC125213312

9. S-adenosyl-L-methionine:6-geranylgeranyl-2-methylbenzene-1,4-diol C3-methyltransferase (R10710), EC 2.1.1.295
   S-Adenosylmethionine + 6-Geranylgeranyl-2-methylbenzene-1,4-diol <=> Adenosylhomocysteine + H+, proton + 6-Geranylgeranyl-2,3-dimethylbenzene-1,4-diol  (chloroplast)
   Genes: LOC125223361

10. (1R,6R)-6-hydroxy-2-succinylcyclohexa-2,4-diene-1-carboxylate hydrolyase (2-succinylbenzoate-forming) (R04031), EC 4.2.1.113
   (1R,6R)-6-Hydroxy-2-succinylcyclohexa-2,4-diene-1-carboxylate => H2O, water + 2-Succinylbenzoate  (chloroplast)
   Note: Imported from aragem model, gpr from Uniprot

11. gamma-tocopherol lyase (decyclizing) (R07502), EC 5.5.1.24
   2,3-Dimethyl-5-phytylquinol <=> gamma-Tocopherol  (chloroplast)
   Genes: LOC125217021

12. delta-tocopherol lyase (decyclizing) (R07503), EC 5.5.1.24
   2-Methyl-6-phytylquinol <=> delta-Tocopherol  (chloroplast)
   Genes: LOC125217021

13. phytyl-diphosphate:2-carboxy-1,4-naphthoquinone phytyltransferase (R12255), EC 2.5.1.130
   [PR010401] Phytyl_diphosphate + 2-Carboxy-1,4-naphthoquinone => CO2, carbon dioxide + Diphosphate, Pyrophosphate + 2-Phytyl-1,4-naphthoquinone  (chloroplast)
   Note: Evidence and GPR from Uniprot or BRENDA